One subsystem of GCF_001611015.1 (allons42/eBiota), a genome-scale metabolic model of an organism or community that the file does not name: 150 reactions and 147 genes.
The model file names no subsystems; reactions are grouped by the subsystem or pathway that their identifiers have in BiGG, VMH, KEGG or MetaCyc, so a group may be only a fragment of its pathway.

- Apoprotein + CoA → Acyl carrier protein + H+ + Adenosine 3',5'-bisphosphate in the cytosol. Acyl-carrier protein synthase (EC 2.7.8.7), encoded by WP_054934154.1 or WP_062915429.1.
- Chorismate + L-Glutamine → 4-amino-4-deoxychorismate + L-Glutamate in the cytosol. 4-amino-4-deoxychorismate synthase (EC 2.6.1.85), encoded by WP_054929067.1 or WP_062915754.1.
- 4-amino-4-deoxychorismate → 4-Aminobenzoate + H+ + Pyruvate in the cytosol. 4-aminobenzoate synthase (EC 4.1.3.38), encoded by WP_060600866.1 or WP_062915754.1.
- 4-Aminobenzoate + 6-hydroxymethyl-dihydropterin pyrophosphate → Dihydropteroate + Diphosphate in the cytosol. Dihydropteroate synthase (EC 2.5.1.15), encoded by WP_054934176.1.
- ATP + Dihydropteroate + L-Glutamate → ADP + 7,8-Dihydrofolate + H+ + Phosphate in the cytosol. Dihydrofolate synthase (EC 6.3.2.17), encoded by WP_060604997.1.
- 7,8-Dihydrofolate + H+ + NADPH ⇌ NADP+ + 5,6,7,8-Tetrahydrofolate in the cytosol. Dihydrofolate reductase (EC 1.5.1.3), encoded by WP_054934107.1.
- Glyceraldehyde 3-phosphate + H+ + Pyruvate → CO2 + 1-deoxy-D-xylulose 5-phosphate in the cytosol. 1-deoxy-D-xylulose 5-phosphate synthase (EC 2.2.1.7), encoded by WP_035997888.1.
- 1-deoxy-D-xylulose 5-phosphate + H+ + NADPH → 2-C-methyl-D-erythritol 4-phosphate + NADP+ in the cytosol. 1-deoxy-D-xylulose reductoisomerase (EC 1.1.1.267), encoded by WP_054934476.1.
- 2-C-methyl-D-erythritol 4-phosphate + CTP + H+ → 4-(cytidine 5'-diphospho)-2-C-methyl-D-erythritol + Diphosphate in the cytosol. 2-C-methyl-D-erythritol 4-phosphate cytidylyltransferase (EC 2.7.7.60), encoded by WP_054930449.1.
- 4-(cytidine 5'-diphospho)-2-C-methyl-D-erythritol + ATP → 2-phospho-4-(cytidine 5'-diphospho)-2-C-methyl-D-erythritol + ADP + H+ in the cytosol. 4-(cytidine 5'-diphospho)-2-C-methyl-D-erythritol kinase (EC 2.7.1.148), encoded by WP_054929651.1.
- 2-phospho-4-(cytidine 5'-diphospho)-2-C-methyl-D-erythritol → 2-C-methyl-D-erythritol 2,4-cyclodiphosphate + CMP in the cytosol. 2-C-methyl-D-erythritol 2,4-cyclodiphosphate synthase (EC 4.6.1.12), encoded by WP_036005177.1.
- 2-C-methyl-D-erythritol 2,4-cyclodiphosphate + NADH → 1-hydroxy-2-methyl-2-(E)-butenyl 4-diphosphate + H2O + NAD+ in the cytosol. 2C-methyl-D-erythritol 2,4 cyclodiphosphate dehydratase, encoded by WP_054929377.1 or WP_054934404.1.
- H+ + 1-hydroxy-2-methyl-2-(E)-butenyl 4-diphosphate + NADH → Dimethylallyl diphosphate + H2O + NAD+ in the cytosol. 1-hydroxy-2-methyl-2-(E)-butenyl 4-diphosphate reductase (dmpp) (EC 1.17.1.2), encoded by WP_054933934.1 or WP_054934080.1 or WP_062915935.1.
- Dimethylallyl diphosphate + Isopentenyl diphosphate → Geranyl diphosphate + Diphosphate in the cytosol. Dimethylallyltranstransferase (EC 2.5.1.1), encoded by WP_062917169.1.
- Geranyl diphosphate + Isopentenyl diphosphate → Farnesyl diphosphate + Diphosphate in the cytosol. Geranyltranstransferase (EC 2.5.1.10), encoded by WP_035998735.1 or WP_062917169.1.
- Farnesyl diphosphate + H2O + Protoheme → Heme O + Diphosphate in the cytosol. Heme O synthase (EC 2.5.1.-), encoded by WP_042306340.1.
- Farnesyl diphosphate + 5 Isopentenyl diphosphate → All-trans-Octaprenyl diphosphate + 5 Diphosphate in the cytosol. Octaprenyl pyrophosphate synthase (EC 2.5.1.90), encoded by WP_054929033.1.
- 1,4-Dihydroxy-2-naphthoate + All-trans-Octaprenyl diphosphate → 2-Demethylmenaquinone 8 + CO2 + H+ + Diphosphate in the cytosol. 1,4-dihydroxy-2-naphthoate octaprenyltransferase, no gene assigned.
- 2-Demethylmenaquinone 8 + S-Adenosyl-L-methionine → S-Adenosyl-L-homocysteine + H+ + Menaquinone 8 in the cytosol. S-adenosylmethione:2-demethylmenaquinone methyltransferase, encoded by WP_036002564.1 or WP_054929697.1 or WP_054934440.1.
- L-Aspartate + Menaquinone 8 → H+ + Iminoaspartate + Menaquinol 8 in the cytosol. L-aspartate oxidase, encoded by WP_054933931.1.
- Dihydroxyacetone phosphate + Iminoaspartate → 2 H2O + Phosphate + Quinolinate in the cytosol. Quinolinate synthase (EC 2.5.1.72), encoded by WP_054933929.1.
- 2 H+ + 5-Phospho-alpha-D-ribose 1-diphosphate + Quinolinate → CO2 + Nicotinate D-ribonucleotide + Diphosphate in the cytosol. Nicotinate-nucleotide diphosphorylase (carboxylating) (EC 2.4.2.19), encoded by WP_054933930.1.
- 4-Hydroxybenzoate + All-trans-Octaprenyl diphosphate → 3-Octaprenyl-4-hydroxybenzoate + Diphosphate in the cytosol. Hydroxybenzoate octaprenyltransferase (EC 2.5.1.39), encoded by WP_062915761.1.
- 3-Octaprenyl-4-hydroxybenzoate + H+ → 2-Octaprenylphenol + CO2 in the cytosol. Octaprenyl-hydroxybenzoate decarboxylase (EC 4.1.1.98), encoded by WP_054931168.1 or WP_054933960.1 or WP_062918928.1 or (WP_054931168.1 and WP_054933960.1).
- 2-Octaprenylphenol + 0.5 O2 → 2-Octaprenyl-6-hydroxyphenol in the cytosol. 2-Octaprenylphenol hydroxylase, encoded by WP_054929700.1.
- Farnesyl diphosphate + 8 Isopentenyl diphosphate → 8 Diphosphate + Undecaprenyl diphosphate in the cytosol. Undecaprenyl diphosphate synthase (EC 2.5.1, 2.5.1.31, 2.5.1.), encoded by WP_054934474.1.
- H+ + 1-hydroxy-2-methyl-2-(E)-butenyl 4-diphosphate + NADH → H2O + Isopentenyl diphosphate + NAD+ in the cytosol. 1-hydroxy-2-methyl-2-(E)-butenyl 4-diphosphate reductase (ipdp) (EC 1.17.1.2), encoded by WP_054933934.1 or WP_054934080.1 or WP_062915935.1.
- 2-C-methyl-D-erythritol 2,4-cyclodiphosphate + 2 Flavodoxin reduced + H+ → 2 Flavodoxin semi oxidized + 1-hydroxy-2-methyl-2-(E)-butenyl 4-diphosphate + H2O in the cytosol. 2C-methyl-D-erythritol 2,4 cyclodiphosphate dehydratase, encoded by WP_054934404.1.
- 1-deoxy-D-xylulose 5-phosphate + NAD+ + O-Phospho-4-hydroxy-L-threonine → CO2 + H+ + 2 H2O + NADH + Pyridoxine 5'-phosphate + Phosphate in the cytosol. Pyridoxine 5'-phosphate synthase, encoded by WP_060610440.1 or (WP_054929724.1 and WP_054934153.1).
- O2 + Pyridoxine 5'-phosphate → Hydrogen peroxide + Pyridoxal 5'-phosphate in the cytosol. Pyridoxine 5'-phosphate oxidase (EC 1.4.3.5), encoded by WP_054929838.1 or WP_062915871.1.
- D-Alanine + Pyridoxal 5'-phosphate → Pyridoxamine 5'-phosphate + Pyruvate in the cytosol. D-alanine transaminase, encoded by WP_054933728.1 or WP_062915745.1 or (WP_054933728.1 and WP_062915745.1).
- H2O + O2 + Pyridoxamine 5'-phosphate → Hydrogen peroxide + Ammonium + Pyridoxal 5'-phosphate in the cytosol. Pyridoxamine 5'-phosphate oxidase (EC 1.4.3.5), encoded by WP_054929838.1 or WP_062915871.1.
- L-Alanine + Pyridoxal 5'-phosphate → Pyridoxamine 5'-phosphate + Pyruvate in the cytosol. Alanine transaminase, encoded by WP_054933728.1 or WP_062915745.1 or (WP_054933728.1 and WP_062915745.1).
- H2O + Pyridoxal 5'-phosphate → Phosphate + Pyridoxal in the cytosol. Pyridoxal 5-phosphate phosphatase (EC 3.1.3.74), encoded by WP_054929277.1 or WP_060602593.1.
- ATP + Pyridoxal → ADP + H+ + Pyridoxal 5'-phosphate in the cytosol. Pyridoxal kinase (EC 2.7.1.35), encoded by WP_060602593.1.
- H2O + Pyridoxine 5'-phosphate → Phosphate + Pyridoxine in the cytosol. Pyridoxine 5-phosphate phosphatase (EC 3.1.3.74), encoded by WP_060602593.1.
- ATP + Pyridoxine → ADP + H+ + Pyridoxine 5'-phosphate in the cytosol. Pyridoxine kinase (EC 2.7.1.35), encoded by WP_060602593.1.
- ATP + L-Cysteine + 1-deoxy-D-xylulose 5-phosphate + L-Tyrosine → 4-Methyl-5-(2-phosphoethyl)-thiazole + L-Alanine + AMP + CO2 + H+ + H2O + Diphosphate + 4-Hydroxy-benzyl alcohol in the cytosol. Thiazole phosphate synthesis, encoded by WP_035990621.1 or WP_054928998.1 or WP_062915814.1 or (WP_007584918.1 and WP_062917323.1) or (WP_035990621.1 and WP_062915085.1) or (WP_035990621.1 and WP_062915814.1) or (WP_062915085.1 and WP_062918234.1).
- 2-Methyl-4-amino-5-hydroxymethylpyrimidine diphosphate + 4-Methyl-5-(2-phosphoethyl)-thiazole + H+ → Diphosphate + Thiamin monophosphate in the cytosol. Thiamine-phosphate diphosphorylase (EC 2.5.1.3), encoded by WP_082433729.1.
- ATP + Thiamin monophosphate → ADP + Thiamine diphosphate in the cytosol. Thiamine-phosphate kinase (EC 2.7.4.16), encoded by WP_054928998.1 or WP_062918140.1.
- H2O + Thiamine diphosphate → H+ + Phosphate + Thiamin monophosphate in the cytosol. Thiamin pyrophosphatase (EC 3.6.1.15), encoded by WP_060599693.1.
- ATP + Dehydroglycine + 1-deoxy-D-xylulose 5-phosphate + H+ + IscS with bound sulfur + NADPH → 4-Methyl-5-(2-phosphoethyl)-thiazole + AMP + CO2 + 2 H2O + IscS sulfur acceptor protein + NADP+ + Diphosphate in the cytosol. Thiazole phosphate synthesis, encoded by WP_035990621.1 or WP_062915085.1.
- L-Cysteine + IscS sulfur acceptor protein → L-Alanine + IscS with bound sulfur in the cytosol. ISC Cysteine desulfuration, encoded by WP_035990621.1.
- [2Fe-1S] desulfurated iron-sulfur cluster + IscS with bound sulfur + IscU scaffold protein → 4 H+ + IscS sulfur acceptor protein + IscU with bound [2Fe-2S] cluster in the cytosol. ISC [2Fe-2S] regeneration, encoded by WP_035990621.1 and WP_054934377.1.
- FADH2 + 2 Fe2+ + 2 IscS with bound sulfur + IscU with bound [2Fe-2S] cluster → FAD + 6 H+ + 2 IscS sulfur acceptor protein + IscU with two bound [2Fe-2S] clusters in the cytosol. ISC [2Fe-2S] Synthesis II, encoded by WP_035990621.1 and WP_054929151.1 and WP_054934377.1.
- FADH2 + 2 H+ + IscU with two bound [2Fe-2S] clusters → FAD + IscU with bound [4Fe-4S] cluster in the cytosol. ISC [4Fe-4S] Reduction, encoded by WP_054934377.1.
- 4 H+ + IscU with bound [4Fe-4S] cluster → [4Fe-4S] iron-sulfur cluster + IscU scaffold protein in the cytosol. ISC [4Fe-4S] Transfer, encoded by WP_007586809.1 and WP_054934377.1.
- [4Fe-4S] iron-sulfur cluster + 2 S-Adenosyl-L-methionine + H+ + NAD+ + Octanoate (protein bound) → [2Fe-2S] iron-sulfur cluster + 2 5'-Deoxyadenosine + 2 Fe2+ + Lipoate (protein bound) + 2 L-Methionine + NADH in the cytosol. Lipoate synthase, encoded by WP_035986875.1.
- [2Fe-2S] iron-sulfur cluster + S-Adenosyl-L-methionine + Dethiobiotin → [2Fe-1S] desulfurated iron-sulfur cluster + Biotin + 5'-Deoxyadenosine + H+ + L-Methionine in the cytosol. Biotin synthase, encoded by WP_082845330.1.
- [2Fe-1S] desulfurated iron-sulfur cluster + ATP + H2O + SufBCD scaffold complex + SufSE with bound sulfur → ADP + 5 H+ + Phosphate + SufBCD with bound [2Fe-2S] cluster + SufSE sulfur acceptor complex in the cytosol. SUF [2Fe-2S] regeneration, encoded by WP_062915642.1.
- 4 H+ + SufBCD with bound [2Fe-2S] cluster → [2Fe-2S] iron-sulfur cluster + SufBCD scaffold complex in the cytosol. SUF [2Fe-2S] Transfer, no gene assigned.
- L-Cysteine + SufSE sulfur acceptor complex → L-Alanine + SufSE with bound sulfur in the cytosol. SUF Cysteine desulfuration, encoded by WP_062915642.1.
- Dethiobiotin + 2 Sulfur ⇌ Biotin + Hydrogen sulfide in the cytosol. Biotin synthase (EC 2.8.1.6), no gene assigned.
- 5'-Deoxyadenosine + H2O → 5'-deoxyribose + Adenine in the cytosol. 5'-deoxyadenosine nuclosidase, encoded by WP_054934268.1.
- Fe2+ + Protoporphyrin → 2 H+ + Protoheme in the cytosol. Ferrochelatase (EC 4.99.1.1), encoded by WP_062915756.1.
- Fe2+ + Sirohydrochlorin → 3 H+ + Siroheme in the cytosol. Sirohydrochlorin ferrochelatase (EC 4.99.1.4), encoded by WP_054928715.1 or WP_062916426.1.
- 4 H+ + IscU with bound [2Fe-2S] cluster → [2Fe-2S] iron-sulfur cluster + IscU scaffold protein in the cytosol. ISC [2Fe-2S] Transfer, encoded by WP_007586809.1 and WP_054934377.1.
- IscS with bound sulfur + MoaD Protein with bound AMP + NADH → AMP + IscS sulfur acceptor protein + MoaD Protein with thiocarboxylate + NAD+ in the cytosol. MoaD sulfuration (nadh, assumed), encoded by WP_035990621.1 and WP_054930394.1.
- Cyclic pyranopterin monophosphate + Cu2+ + 2 MoaD Protein with thiocarboxylate → 5 H+ + 2 MoaD Protein with carboxylate + Molybdopterin in the cytosol. Molybdopterin synthase, encoded by WP_054930394.1 and WP_054930395.1.
- ATP + H+ + MoaD Protein with carboxylate → MoaD Protein with bound AMP + Diphosphate in the cytosol. Molybdopterin synthase sulfurylase, encoded by WP_054929839.1 or WP_062915085.1.
- ATP + H+ + Molybdopterin → Adenylated molybdopterin + Diphosphate in the cytosol. Molybdopterin adenylyltransferase (EC 2.7.7.75), encoded by WP_054934106.1.
- Molybdenum cofactor + Adenylated molybdopterin → AMP + Bis-molybdenum cofactor + Cu2+ in the cytosol. Bis-molybdenum cofactor synthase, encoded by WP_054934134.1.
- Bis-molybdenum cofactor + GTP + H+ → Bis-molybdopterin mono-guanine dinucleotide + Diphosphate in the cytosol. Bis-molybdopterin guanine dinucleotide synthase (single GDP), encoded by WP_054934135.1.
- Bis-molybdopterin mono-guanine dinucleotide + GTP + H+ → Bis-molybdopterin guanine dinucleotide + Diphosphate in the cytosol. Bis-molybdopterin guanine dinucleotide synthase, encoded by WP_054934135.1.
- 2 H+ + Molybdate + Adenylated molybdopterin → AMP + Cu2+ + H2O + Molybdenum cofactor in the cytosol. Molybdenum cofactor synthase, encoded by WP_054934134.1.
- ATP + L-Cysteine + L-Glutamate → ADP + Gamma-L-Glutamyl-L-cysteine + H+ + Phosphate in the cytosol. Gamma-glutamylcysteine synthetase (EC 6.3.2.2), encoded by WP_062915830.1.
- ATP + Gamma-L-Glutamyl-L-cysteine + Glycine → ADP + Reduced glutathione + H+ + Phosphate in the cytosol. Glutathione synthetase (EC 6.3.2.3), encoded by WP_054929607.1.
- Formaldehyde + Reduced glutathione ⇌ Hydroxymethylglutathione in the cytosol. Formaldehyde glutathione ligase (spontaneous) (EC 4.4.1.22), spontaneous (no gene).
- Hydroxymethylglutathione + NAD+ ⇌ S-Formylglutathione + H+ + NADH in the cytosol. Formaldehyde dehydrogenase (EC 1.1.1, 1.1.1.284), encoded by WP_054929803.1.
- S-Formylglutathione + H2O → Formate + Reduced glutathione + H+ in the cytosol. S-Formylglutathione hydralase (EC 3.1.2.12), encoded by WP_054929804.1.
- Oxidized glutathione + H+ + NADPH ⇌ 2 Reduced glutathione + NADP+ in the cytosol. Glutathione oxidoreductase (EC 1.8.1.7), encoded by WP_054934343.1 or WP_062918220.1.
- ATP + L-Glutamate + TRNA (Glu) → AMP + L-Glutamyl-tRNA(Glu) + Diphosphate in the cytosol. Glutamyl-tRNA synthetase (EC 6.1.1.24), encoded by WP_054934438.1.
- L-Glutamyl-tRNA(Glu) + H+ + NADPH → L-Glutamate 1-semialdehyde + NADP+ + TRNA (Glu) in the cytosol. Glutamyl-tRNA reductase (EC 1.2.1.70), encoded by WP_054929091.1.
- L-Glutamate 1-semialdehyde ⇌ 5-Amino-4-oxopentanoate in the cytosol. Glutamate-1-semialdehyde aminotransferase (EC 5.4.3.8), encoded by WP_054933966.1 or WP_060605834.1.
- 2 5-Amino-4-oxopentanoate → H+ + 2 H2O + Porphobilinogen in the cytosol. Porphobilinogen synthase (EC 4.2.1.24), encoded by WP_054929159.1.
- H2O + 4 Porphobilinogen → Hydroxymethylbilane + 4 Ammonium in the cytosol. Hydroxymethylbilane synthase (EC 4.3.1.8), encoded by WP_054929893.1.
- Hydroxymethylbilane → H2O + Uroporphyrinogen III in the cytosol. Uroporphyrinogen-III synthase (EC 4.2.1.75), encoded by WP_062916426.1 or WP_197496842.1.
- 2 S-Adenosyl-L-methionine + Uroporphyrinogen III → 2 S-Adenosyl-L-homocysteine + Dihydrosirohydrochlorin + H+ in the cytosol. Uroporphyrinogen methyltransferase (EC 2.1.1.107), encoded by WP_054928715.1 or WP_062916426.1 or WP_197496842.1.
- Dihydrosirohydrochlorin + NAD+ → H+ + NADH + Sirohydrochlorin in the cytosol. Sirohydrochlorin dehydrogenase (NAD) (EC 1.3.1.76), encoded by WP_054928715.1 or WP_062916426.1.
- 4 H+ + Uroporphyrinogen III → 4 CO2 + Coproporphyrinogen III in the cytosol. Uroporphyrinogen decarboxylase (uroporphyrinogen III) (EC 4.1.1.37), encoded by WP_054929311.1.
- Coproporphyrinogen III + 2 H+ + O2 → 2 CO2 + 2 H2O + Protoporphyrinogen IX in the cytosol. Coproporphyrinogen oxidase (O2 required) (EC 1.3.3.3), encoded by WP_054930543.1 or WP_062915574.1.
- 1.5 O2 + Protoporphyrinogen IX → 3 H2O + Protoporphyrin in the cytosol. Protoporphyrinogen oxidase (aerobic) (EC 1.3.3.4), encoded by WP_062915809.1 or WP_098021509.1.
- 2 S-Adenosyl-L-methionine + Coproporphyrinogen III → 2 CO2 + 2 5'-Deoxyadenosine + 2 L-Methionine + Protoporphyrinogen IX in the cytosol. Oxygen Independent coproporphyrinogen-III oxidase (EC 1.3.99.22), encoded by WP_054933953.1 or WP_054934007.1.
- L-Glutamate + 2-Oxo-3-hydroxy-4-phosphobutanoate ⇌ 2-Oxoglutarate + O-Phospho-4-hydroxy-L-threonine in the cytosol. O-Phospho-4-hydroxy-L-threonine:2-oxoglutarate aminotransferase (EC 2.6.1.52), encoded by WP_035990040.1.
- 2-Demethylmenaquinol 8 + S-Adenosyl-L-methionine → S-Adenosyl-L-homocysteine + H+ + Menaquinol 8 in the cytosol. S-adenosylmethione:2-demthylmenaquinole methyltransferase (menaquinone 8) (EC 2.1.1.163), encoded by WP_054929697.1.
- 5-amino-1-(5-phospho-D-ribosyl)imidazole + H2O + NAD+ → 4-Amino-2-methyl-5-phosphomethylpyrimidine + 2 Formate + 3 H+ + NADH in the cytosol. 4-amino-2-methyl-5-phosphomethylpyrimidine synthetase, encoded by WP_054934324.1.
- 4-Amino-2-methyl-5-phosphomethylpyrimidine + ATP → 2-Methyl-4-amino-5-hydroxymethylpyrimidine diphosphate + ADP in the cytosol. Phosphomethylpyrimidine kinase (EC 2.7.4.7), encoded by WP_036003164.1 or WP_054934452.1.
- 2-Methyl-4-amino-5-hydroxymethylpyrimidine diphosphate + H2O → 4-Amino-2-methyl-5-phosphomethylpyrimidine + H+ + Phosphate in the cytosol. 2-Methyl-4-amino-5-hydroxymethylpyrimidine diphosphatase, encoded by WP_060599693.1.
- L-Aspartate + H+ → Beta-Alanine + CO2 in the cytosol. Aspartate 1-decarboxylase (EC 4.1.1.15), encoded by WP_054929870.1.
- Beta-Alanine + ATP + (R)-Pantoate → AMP + H+ + (R)-Pantothenate + Diphosphate in the cytosol. Pantothenate synthase (EC 6.3.2.1), encoded by WP_054929871.1.
- ATP + (R)-Pantothenate → D-4'-Phosphopantothenate + ADP + H+ in the cytosol. Pantothenate kinase (EC 2.7.1.33), encoded by WP_062915050.1.
- D-4'-Phosphopantothenate + CTP + L-Cysteine → N-((R)-4-Phosphopantothenoyl)-L-cysteine + CMP + H+ + Diphosphate in the cytosol. Phosphopantothenate-cysteine ligase (EC 6.3.2.5), encoded by WP_054933922.1.
- N-((R)-4-Phosphopantothenoyl)-L-cysteine + H+ → CO2 + Pantetheine 4'-phosphate in the cytosol. Phosphopantothenoylcysteine decarboxylase (EC 4.1.1.36), encoded by WP_054933922.1.
- ATP + H+ + Pantetheine 4'-phosphate → Dephospho-CoA + Diphosphate in the cytosol. Pantetheine-phosphate adenylyltransferase (EC 2.7.7.3), encoded by WP_054929647.1.
- ATP + Dephospho-CoA → ADP + CoA + H+ in the cytosol. Dephospho-CoA kinase (EC 2.7.1.24), encoded by WP_054929037.1.
- L-Aspartate + Ubiquinone-8 → H+ + Iminoaspartate + Ubiquinol-8 in the cytosol. L-aspartate oxidase, encoded by WP_054933931.1.
- L-Aspartate + Fumarate → H+ + Iminoaspartate + Succinate in the cytosol. L-aspartate oxidase (EC 1.5.99), encoded by WP_054933931.1.
- L-Aspartate + O2 → H+ + Hydrogen peroxide + Iminoaspartate in the cytosol. L-aspartate oxidase (EC 1.4.3.16), encoded by WP_054933931.1.
- L-Cysteine + Dethiobiotin → L-Alanine + Biotin + 2 H+ in the cytosol. Biotin synthase (ala-L producing), encoded by WP_082845330.1.
- S-Adenosyl-L-methionine + Dethiobiotin + Sulfur → Biotin + 5'-Deoxyadenosine + H+ + L-Methionine in the cytosol. Biotin synthase (EC 2.8.1.6), encoded by WP_082845330.1.
- Chorismate → 4-Hydroxybenzoate + Pyruvate in the cytosol. Chorismate pyruvate lyase (EC 4.1.3.40), encoded by WP_062915585.1.
- GTP + H2O → Cyclic pyranopterin monophosphate + Diphosphate in the cytosol. Cyclic pyranopterin monophosphate synthase (EC 4.1.99.18), encoded by WP_054929777.1 or (WP_054929777.1 and WP_054934136.1).
- D-Ribulose 5-phosphate → 3,4-dihydroxy-2-butanone 4-phosphate + Formate + H+ in the cytosol. 3,4-Dihydroxy-2-butanone-4-phosphate synthase (EC 4.1.99.12), encoded by WP_042310510.1 or WP_054929740.1 or WP_098021605.1.
- 4-(1-D-Ribitylamino)-5-aminouracil + 3,4-dihydroxy-2-butanone 4-phosphate → 6,7-Dimethyl-8-(1-D-ribityl)lumazine + 2 H2O + Phosphate in the cytosol. Riboflavin synthase (EC 2.5.1.78), encoded by WP_054933963.1.
- 2 6,7-Dimethyl-8-(1-D-ribityl)lumazine → 4-(1-D-Ribitylamino)-5-aminouracil + Riboflavin in the cytosol. Riboflavin synthase (EC 2.5.1.9), encoded by WP_054933963.1 or WP_062915152.1.
- H+ + NADPH + Riboflavin → NADP+ + Reduced riboflavin in the cytosol. Flavin reductase (EC 1.5.1.41), no gene assigned.
- ATP + Riboflavin → ADP + FMN + H+ in the cytosol. Riboflavin kinase (EC 2.7.1.26), encoded by WP_054933925.1.
- ATP + FMN + H+ → FAD + Diphosphate in the cytosol. FMN adenylyltransferase (EC 2.7.7.2), encoded by WP_054933925.1.
- FMN + H+ + NADH → Reduced FMN + NAD+ in the cytosol. FMN reductase (EC 1.5.1.42), encoded by WP_062918752.1.
- 2,3-dihydroxybenzoylserine + H2O → 2,3-Dihydroxybenzoate + L-Serine in the cytosol. 2,3-dihydroxybenzoylserine hydrolase, no gene assigned.
- 2,3-Dihydro-2,3-dihydroxybenzoate + NAD+ ⇌ 2,3-Dihydroxybenzoate + H+ + NADH in the cytosol. 2,3-dihydro-2,3-dihydroxybenzoate dehydrogenase (EC 1.3.1.28), encoded by WP_062917330.1 or WP_062918702.1.
- 2,3-Dihydroxybenzoate + ATP + H+ → (2,3-Dihydroxybenzoyl)adenylate + Diphosphate in the cytosol. 2,3-dihydroxybenzoate adenylate synthase (EC 2.7.7.58), no gene assigned.
- 3 (2,3-Dihydroxybenzoyl)adenylate + 3 L-seryl-AMP → 6 AMP + Enterochelin + 9 H+ in the cytosol. Enterochelin synthase, no gene assigned.
- ATP + H+ + L-Serine ⇌ Diphosphate + L-seryl-AMP in the cytosol. (L-seryl)adenylate synthase, encoded by WP_062916050.1.
- H+ + O-Succinylbenzoyl-CoA → 1,4-dihydroxy-2-napthoyl-CoA + H2O in the cytosol. 1,4-dihydroxy-2-napthoyl-CoA synthase, no gene assigned.
- 1,4-dihydroxy-2-napthoyl-CoA + H2O → CoA + 1,4-Dihydroxy-2-naphthoate + H+ in the cytosol. 1,4-dihydroxy-2-napthoyl-CoA thioesterase, encoded by WP_054928856.1.
- D-Erythrose 4-phosphate + H2O + NAD+ ⇌ 4-Phospho-D-erythronate + 2 H+ + NADH in the cytosol. Erythrose 4-phosphate dehydrogenase (EC 1.2.1.72), no gene assigned.
- 4-Phospho-D-erythronate + NAD+ ⇌ H+ + NADH + 2-Oxo-3-hydroxy-4-phosphobutanoate in the cytosol. Erythronate 4-phosphate (4per) dehydrogenase (EC 1.1.1.290), no gene assigned.
- FAD + H+ + NADH → FADH2 + NAD+ in the cytosol. FAD reductase (EC 1.5.1.45), encoded by WP_062915865.1.
- ATP + GDP → AMP + H+ + Guanosine 3',5'-bis(diphosphate) in the cytosol. GDP diphosphokinase (EC 2.7.6.5), encoded by WP_054934042.1 or WP_062915852.1.
- H2O + Guanosine 3',5'-bis(diphosphate) → GDP + Diphosphate in the cytosol. Guanosine-3',5'-bis(diphosphate) 3'-diphosphatase (EC 3.1.7.2), encoded by WP_054934042.1.
- Reduced glutathione + H2O → Cys-Gly + L-Glutamate in the periplasm. Glutathione hydralase (periplasmic) (EC 3.4.19, 3.4.19.13), encoded by WP_062917125.1.
- GTP + H2O → 2-Amino-4-hydroxy-6-(erythro-1,2,3-trihydroxypropyl)dihydropteridine triphosphate + Formate + H+ in the cytosol. GTP cyclohydrolase I (EC 3.5.4.16), encoded by WP_007745422.1 or WP_054933501.1.
- 2-Amino-4-hydroxy-6-(erythro-1,2,3-trihydroxypropyl)dihydropteridine triphosphate + H2O → Dihydroneopterin monophosphate + H+ + Diphosphate in the cytosol. Dihydroneopterin triphosphate pyrophosphatase (EC 3.6.1.67), encoded by WP_036002473.1 or WP_054929720.1 or WP_054931483.1 or WP_062915798.1 or WP_062916100.1 or WP_062917667.1.
- Dihydroneopterin monophosphate + H2O → Dihydroneopterin + Phosphate in the cytosol. Dihydroneopterin monophosphate dephosphorylase (EC 3.6.1.-), encoded by WP_054932219.1 or WP_062915798.1 or WP_062916100.1 or WP_062917667.1.
- Dihydroneopterin ⇌ 6-hydroxymethyl dihydropterin + Glycolaldehyde in the cytosol. Dihydroneopterin aldolase reversible (EC 4.1.2.25), encoded by WP_035991590.1 or WP_060610383.1.
- 6-hydroxymethyl dihydropterin + ATP → 6-hydroxymethyl-dihydropterin pyrophosphate + AMP + H+ in the cytosol. 6-hydroxymethyl-dihydropterin pyrophosphokinase (EC 2.7.6.3), encoded by WP_054928901.1.
- GTP + 3 H2O → 2,5-Diamino-6-(ribosylamino)-4-(3H)-pyrimidinone 5'-phosphate + Formate + 2 H+ + Diphosphate in the cytosol. GTP cyclohydrolase II (25drapp) (EC 3.5.4.25), encoded by WP_042310510.1 or WP_098021605.1.
- 2,5-Diamino-6-(ribosylamino)-4-(3H)-pyrimidinone 5'-phosphate + H+ + H2O → 5-Amino-6-(5'-phosphoribosylamino)uracil + Ammonium in the cytosol. Diaminohydroxyphosphoribosylaminopryrimidine deaminase (25drapp) (EC 3.5.4.26), encoded by WP_062915153.1.
- 5-Amino-6-(5'-phosphoribosylamino)uracil + H+ + NADPH → 5-Amino-6-(5'-phosphoribitylamino)uracil + NADP+ in the cytosol. 5-amino-6-(5-phosphoribosylamino)uracil reductase (EC 1.1.1.193), encoded by WP_062915153.1.
- 5-Amino-6-(5'-phosphoribitylamino)uracil + H2O → 4-(1-D-Ribitylamino)-5-aminouracil + Phosphate in the cytosol. Pyrimidine phosphatase (EC 3.1.3.-), encoded by WP_062915042.1.
- ATP + GTP → AMP + Guanosine 3'-diphosphate 5'-triphosphate + H+ in the cytosol. GTP diphosphokinase (EC 2.7.6.5), encoded by WP_062915852.1.
- Guanosine 3'-diphosphate 5'-triphosphate + H2O → GTP + Diphosphate in the cytosol. Guanosine 3'-diphosphate 5'-triphosphate 3'-diphosphatase (EC 3.1.7.2), encoded by WP_054934042.1.
- Guanosine 3'-diphosphate 5'-triphosphate + H2O → H+ + Phosphate + Guanosine 3',5'-bis(diphosphate) in the cytosol. Guanosine-5'-triphosphate,3'-diphosphate diphosphatase (EC 3.6.1.40), encoded by WP_054934196.1.
- 4-Amino-5-hydroxymethyl-2-methylpyrimidine + ATP → 4-Amino-2-methyl-5-phosphomethylpyrimidine + ADP + H+ in the cytosol. Hydroxymethylpyrimidine kinase (ATP) (EC 2.7.1.49), encoded by WP_036003164.1 or WP_054934452.1 or WP_060602593.1.
- Chorismate ⇌ Isochorismate in the cytosol. Isochorismate synthase (EC 5.4.4.2), no gene assigned.
- H2O + Isochorismate → 2,3-Dihydro-2,3-dihydroxybenzoate + Pyruvate in the cytosol. Isochorismatase (EC 3.3.2.1), encoded by WP_054929086.1.
- H+ + Octanoyl-ACP (n-C8:0ACP) → Acyl carrier protein + Octanoate (protein bound) in the cytosol. Lipoyl(octanoyl) transferase, encoded by WP_062915052.1.
- 3-Methyl-2-oxobutanoate + H2O + 5,10-Methylenetetrahydrofolate → 2-Dehydropantoate + 5,6,7,8-Tetrahydrofolate in the cytosol. 3-methyl-2-oxobutanoate hydroxymethyltransferase (EC 2.1.2.11), encoded by WP_054928902.1.
- 2-Dehydropantoate + H+ + NADPH → NADP+ + (R)-Pantoate in the cytosol. 2-dehydropantoate 2-reductase (EC 1.1.1.169), encoded by WP_054931568.1 or WP_054931632.1 or WP_062918741.1.
- H2O + NAD+ → AMP + 2 H+ + NMN in the cytosol. NAD diphosphatase (EC 3.6.1.9), encoded by WP_054934463.1 or WP_062916211.1.
- H2O + NMN → H+ + Nicotinamide + Alpha-D-Ribose 5-phosphate in the cytosol. NMN nucleosidase (EC 3.2.2.14), no gene assigned.
- H2O + Nicotinamide → Nicotinate + Ammonium in the cytosol. Nicotinamidase (EC 3.5.1.19), encoded by WP_054929086.1 or WP_054933895.1 or WP_062915368.1 or WP_062918053.1.
- ATP + H2O + Nicotinate + 5-Phospho-alpha-D-ribose 1-diphosphate → ADP + Nicotinate D-ribonucleotide + Phosphate + Diphosphate in the cytosol. Nicotinic acid mononucleotide pyrophosphorylase (EC 6.3.4.21), encoded by WP_054934130.1.
- ATP + NAD+ → ADP + H+ + NADP+ in the cytosol. NAD kinase (EC 2.7.1.23), encoded by WP_054928908.1.
- H2O + NAD+ → ADPribose + H+ + Nicotinamide in the cytosol. NAD nucleosidase (EC 3.5.1.-), no gene assigned.
- ATP + Deamino-NAD+ + Ammonium → AMP + H+ + NAD+ + Diphosphate in the cytosol. NAD synthase (nh3) (EC 6.3.1.5), encoded by WP_054932473.1.
- ATP + Pyridoxamine → ADP + H+ + Pyridoxamine 5'-phosphate in the cytosol. Pyridoxamine kinase (EC 2.7.1.35), encoded by WP_060602593.1.
- ATP + N Ribosylnicotinamide C11H15N2O5 → ADP + H+ + NMN in the cytosol. Ribosylnicotinamide kinase (EC 2.7.1.22), encoded by WP_062915364.1.
- S-Adenosyl-L-methionine + NADPH + L-Tyrosine → P-Cresol + 5'-Deoxyadenosine + Dehydroglycine + H+ + L-Methionine + NADP+ in the cytosol. Tyrosine lyase (EC 4.1.99.19), encoded by WP_062915814.1.

Subsystem: Cofactor and Prosthetic Group Biosynthesis